Cardiolipin Biosynthesis CL(i-12:0/i-15:0/i-15:0/i-13:0) (SMP0052201, PW053109)

Organism: Homo sapiens
Category: Disease

Description:
Cardiolipin (CL) is an important component of the inner mitochondrial membrane where it constitutes about 20% of the total lipid composition. It is essential for the optimal function of numerous enzymes that are involved in mitochondrial energy metabolism. (Wikipedia) Cardiolipin biosynthesis occurs mainly in the mitochondria, but there also exists an alternative synthesis route for CDP-diacylglycerol that takes place in the endoplasmic reticulum. This second route may supplement this pathway. All membrane-localized enzymes are coloured dark green in the image. First, dihydroxyacetone phosphate (or glycerone phosphate) from glycolysis is used by the cytosolic enzyme glycerol-3-phosphate dehydrogenase [NAD(+)] to synthesize sn-glycerol 3-phosphate. Second, the mitochondrial outer membrane enzyme glycerol-3-phosphate acyltransferase esterifies an acyl-group to the sn-1 position of sn-glycerol 3-phosphate to form 1-acyl-sn-glycerol 3-phosphate (lysophosphatidic acid or LPA). Third, the enzyme 1-acyl-sn-glycerol-3-phosphate acyltransferase converts LPA into phosphatidic acid (PA or 1,2-diacyl-sn-glycerol 3-phosphate) by esterifying an acyl-group to the sn-2 position of the glycerol backbone. PA is then transferred to the inner mitochondrial membrane to continue cardiolipin synthesis. Fourth, magnesium-dependent phosphatidate cytidylyltransferase catalyzes the conversion of PA into CDP-diacylglycerol. Fifth, CDP-diacylglycerol--glycerol-3-phosphate 3-phosphatidyltransferase synthesizes phosphatidylglycerophosphate (PGP). Sixth, phosphatidylglycerophosphatase and protein-tyrosine phosphatase dephosphorylates PGP to form phosphatidylglycerol (PG). Last, cardiolipin synthase catalyzes the synthesis of cardiolipin by transferring a phosphatidyl group from a second CDP-diacylglycerol to PG. It requires a divalent metal cation cofactor. Newly synthesized cardiolipins undergo remodeling, a process carried out by the enzyme tafazzin. A mutated tafazzin gene disrupts this post-synthetic remodeling and causes Barth syndrome (BTHS), an X-linked human disease (PMID: 16973164). BTHS patients seem to lack acyl specificity and consequently, many potential cardiolipin species can exist (PMID: 16226238).

Reactions and transport:
1. NADH + Dihydroxyacetone phosphate + Hydrogen Ion => NAD + Glycerol 3-phosphate; enzyme: Glycerol-3-phosphate dehydrogenase [NAD(+)], cytoplasmic (GPD1)
2. Isododecanoyl-CoA + Glycerol 3-phosphate => Coenzyme A + LPA(i-12:0/0:0); enzyme: Glycerol-3-phosphate acyltransferase 1, mitochondrial (GPAM)
3. LPA(i-12:0/0:0) + Isopentadecanoyl-CoA => Coenzyme A + PA(i-12:0/i-15:0); enzyme: 1-acyl-sn-glycerol-3-phosphate acyltransferase epsilon (AGPAT5)
4. Cytidine triphosphate + PA(i-12:0/i-15:0) => Pyrophosphate + CDP-DG(i-12:0/i-15:0); enzyme: Phosphatidate cytidylyltransferase 2 (CDS2); EC 2.7.7.41
5. Glycerol 3-phosphate + CDP-DG(i-12:0/i-15:0) => PGP(i-12:0/i-15:0) + Cytidine monophosphate; enzyme: CDP-diacylglycerol--glycerol-3-phosphate 3-phosphatidyltransferase, mitochondrial (PGS1); EC 2.7.8.5
6. PGP(i-12:0/i-15:0) + Water => PG(i-12:0/i-15:0) + Phosphate; enzyme: Phosphatidylglycerophosphatase and protein-tyrosine phosphatase 1 (PTPMT1)
7. CDP-DG(i-15:0/i-13:0) + PG(i-12:0/i-15:0) => Cytidine monophosphate + CL(i-12:0/i-15:0/i-15:0/i-13:0); enzyme: Cardiolipin synthase (CRLS1)

Linked pathways:
Glycolysis via Dihydroxyacetone phosphate

Proteins:
Phosphatidate cytidylyltransferase 2 (CDS2, O95674); Cardiolipin synthase (CRLS1, Q9UJA2); CDP-diacylglycerol--glycerol-3-phosphate 3-phosphatidyltransferase, mitochondrial (PGS1, Q32NB8); Glycerol-3-phosphate acyltransferase 1, mitochondrial (GPAM, Q9HCL2); Glycerol-3-phosphate dehydrogenase [NAD(+)], cytoplasmic (GPD1, P21695); Phosphatidylglycerophosphatase and protein-tyrosine phosphatase 1 (PTPMT1, Q8WUK0); 1-acyl-sn-glycerol-3-phosphate acyltransferase epsilon (AGPAT5, Q9NUQ2)

Metabolites:
CDP-DG(i-12:0/i-15:0); CDP-DG(i-15:0/i-13:0); CL(i-12:0/i-15:0/i-15:0/i-13:0); Coenzyme A; Cytidine monophosphate; Cytidine triphosphate; Dihydroxyacetone phosphate; Glycerol 3-phosphate; Hydrogen Ion; Isododecanoyl-CoA; Isopentadecanoyl-CoA; LPA(i-12:0/0:0); NAD; NADH; PA(i-12:0/i-15:0); PG(i-12:0/i-15:0); PGP(i-12:0/i-15:0); Phosphate; Pyrophosphate; Water

References:
PMID 16678169, PMID 21173190, PMID 22409430, PMID 18238778, PMID 16460752, PMID 24549054, PMID 7772607, PMID 14702039, PMID 17974005